Biosynthesis of unsaturated fatty acids in Streptococcus mutans OMZ175
Subsystem of 857099.9 (emmamglass/PATHGENN), a genome-scale metabolic model of Streptococcus mutans OMZ175. It holds 11 reactions and 2 genes.
The model file names no subsystems; reactions are grouped by the subsystem or pathway that their identifiers have in BiGG, VMH, KEGG or MetaCyc, so a group may be only a fragment of its pathway.
The model names genes by KEGG entries, such as smj:SMULJ23_0398. These are probably homologs, not this organism's own genes.

1. rxn07573, EC 1.1.1.-
   3-Oxostearoyl-CoA + NADPH + H+ <-> 3-Hydroxystearoyl-CoA + NADP  (cytosol)
   Genes: smj:SMULJ23_0398

2. rxn11714, EC 3.1.2.2
   (5Z,8Z,11Z,14Z,17Z)-Icosapentaenoyl-CoA + H2O -> Eicosapentaenoic acid + CoA + H+  (cytosol)
   Genes: rst:ATY39_10555

3. rxn11717, EC 3.1.2.2
   8,11,14-Icosatrienoyl-CoA + H2O -> 8,11,14-Icosatrienoate + CoA + H+  (cytosol)
   Genes: rst:ATY39_10555

4. Arachidoyl-Coa Hydrolase, EC 3.1.2.2
   Icosanoyl-CoA + H2O -> Arachidic acid + CoA + H+  (cytosol)
   Genes: rst:ATY39_10555

5. Oleoyl-CoA hydrolase, EC 3.1.2.-, 3.1.2.2
   Oleoyl-CoA + H2O -> Oleate + CoA + H+  (cytosol)
   Genes: rst:ATY39_10555

6. rxn11713, EC 3.1.2.2
   alpha-Linolenoyl-CoA + H2O -> Linolenate + CoA + H+  (cytosol)
   Genes: rst:ATY39_10555

7. Stearoyl-CoA hydrolase, EC 3.1.2.2
   strcoa + H2O -> ocdca + CoA + H+  (cytosol)
   Genes: rst:ATY39_10555

8. rxn11715, EC 3.1.2.2
   (4Z,7Z,10Z,13Z,16Z,19Z)-Docosahexaenoyl-CoA + H2O -> Docosahexaenoic acid + CoA + H+  (cytosol)
   Genes: rst:ATY39_10555

9. LINOLEOYL-RXN, EC 3.1.2.-, 3.1.2.2
   Linoleoyl-CoA + H2O -> Linoleate + CoA + H+  (cytosol)
   Genes: rst:ATY39_10555

10. rxn11716, EC 3.1.2.2
   gamma-Linolenoyl-CoA + H2O -> Gamolenic acid + CoA + H+  (cytosol)
   Genes: rst:ATY39_10555

11. R08183, EC 3.1.2.2
   Arachidonyl-CoA + H2O -> Arachidonate + CoA + H+  (cytosol)
   Genes: rst:ATY39_10555